One subsystem of PlantCoreMetabolism v2.0.0 (sshameer/DielLeafModeling), a genome-scale metabolic model of an organism or community that the file does not name: 5 reactions.

1. CDPKIN-RXN:NIL, EC 2.7.4.6
   0.1 aATP + 0.21 CDP + 0.1 H+ + 0.79 CDP + 0.9 ATP → 0.79 CTP + 0.2 aADP + 0.8 ADP + 0.21 CTP  (mitochondrion)

2. UDPKIN-RXN:NIL, EC 2.7.4.6
   0.35 aATP + 0.5 aUDP + 0.5 UDP + 0.15 H+ + 0.65 ATP ⇌ 0.5 UTP + 0.5 ADP + 0.5 aADP + 0.5 aUTP  (cytoplasm)

3. CDPKIN-RXN:NIL, EC 2.7.4.6
   0.21 CTP + 0.8 ADP + 0.79 CTP + 0.2 aADP ⇌ 0.1 aATP + 0.9 ATP + 0.1 H+ + 0.21 CDP + 0.79 CDP  (plastid)

4. CTPSYN-RXN:CTP synthetase, EC 6.3.4.2
   0.18 UTP + 0.9 ATP + L-Glutamine + H2O + 0.1 aATP + 0.82 UTP → 0.21 CTP + 0.2 aADP + Pi + L-Glutamate + 0.8 ADP + 0.79 CTP + 3.51 H+  (plastid)

5. UDPKIN-RXN:NIL, EC 2.7.4.6
   0.1 aATP + 0.81 UDP + 0.19 aUDP + 0.9 ATP + 1.73 H+ ⇌ 0.18 UTP + 0.8 ADP + 0.82 UTP + 0.2 aADP  (plastid)

Subsystem: pyrimidineribonucleotidesinterconversion